A KEGG organism pathway
Organism: Comamonas flocculans (Prokaryotes > Bacteria > Betaproteobacteria > Comamonas)
The steps and any description are KEGG's general ones. This genome's genes are matched to them by orthology.

[Reaction sequence 1]
Step 1: Acetyl-[acyl-carrier protein] + Malonyl-[acyl-carrier protein] => Acetoacetyl-[acp]. Acetyl-[acyl-carrier protein] + Malonyl-[acyl-carrier protein] <=> Acetoacetyl-[acp] + CO2 + Acyl-carrier protein (R04355, EC 2.3.1.179, 2.3.1.41). Catalysed by 3-oxoacyl-[acyl-carrier-protein] synthase I: fabB (FOZ74_09300); 3-oxoacyl-[acyl-carrier-protein] synthase II: fabF (FOZ74_03550).
Step 2: Acetoacetyl-[acp] => (3R)-3-Hydroxybutanoyl-[acyl-carrier protein]. (3R)-3-Hydroxybutanoyl-[acyl-carrier protein] + NADP+ <=> Acetoacetyl-[acp] + NADPH + H+ (R04533, EC 1.1.1.100). Catalysed by 3-oxoacyl-[acyl-carrier protein] reductase: fabG (FOZ74_03560), FOZ74_06825.
Step 3: (3R)-3-Hydroxybutanoyl-[acyl-carrier protein] => But-2-enoyl-[acyl-carrier protein]. (3R)-3-Hydroxybutanoyl-[acyl-carrier protein] <=> But-2-enoyl-[acyl-carrier protein] + H2O (R04428, EC 4.2.1.59). Catalysed by 3-hydroxyacyl-[acyl-carrier protein] dehydratase / trans-2-decenoyl-[acyl-carrier protein] isomerase: fabA (FOZ74_09295); 3-hydroxyacyl-[acyl-carrier-protein] dehydratase: fabZ (FOZ74_01970).
Step 4: But-2-enoyl-[acyl-carrier protein] => Butyryl-[acp]. Butyryl-[acp] + NAD+ <=> But-2-enoyl-[acyl-carrier protein] + NADH + H+ (R04429, EC 1.3.1.9). Catalysed by enoyl-[acyl-carrier protein] reductase I: fabI (FOZ74_11290). Alternatively: Butyryl-[acp] + NADP+ <=> But-2-enoyl-[acyl-carrier protein] + NADPH + H+ (R04430, EC 1.3.1.10). Catalysed by enoyl-[acyl-carrier protein] reductase I: fabI.
Step 5: Butyryl-[acp] + Malonyl-[acyl-carrier protein] => 3-Oxohexanoyl-[acp]. Butyryl-[acp] + Malonyl-[acyl-carrier protein] <=> 3-Oxohexanoyl-[acp] + CO2 + Acyl-carrier protein (R04952, EC 2.3.1.179, 2.3.1.41). Catalysed by 3-oxoacyl-[acyl-carrier-protein] synthase I: fabB; 3-oxoacyl-[acyl-carrier-protein] synthase II: fabF.
Step 6: 3-Oxohexanoyl-[acp] => (3R)-3-Hydroxyhexanoyl-[acyl-carrier protein]. (3R)-3-Hydroxyhexanoyl-[acyl-carrier protein] + NADP+ <=> 3-Oxohexanoyl-[acp] + NADPH + H+ (R04953, EC 1.1.1.100). Catalysed by 3-oxoacyl-[acyl-carrier protein] reductase: fabG, FOZ74_06825.
Step 7: (3R)-3-Hydroxyhexanoyl-[acyl-carrier protein] => trans-Hex-2-enoyl-[acp]. (3R)-3-Hydroxyhexanoyl-[acyl-carrier protein] <=> trans-Hex-2-enoyl-[acp] + H2O (R04954, EC 4.2.1.59). Catalysed by 3-hydroxyacyl-[acyl-carrier protein] dehydratase / trans-2-decenoyl-[acyl-carrier protein] isomerase: fabA; 3-hydroxyacyl-[acyl-carrier-protein] dehydratase: fabZ.
Step 8: trans-Hex-2-enoyl-[acp] => Hexanoyl-[acp]. Hexanoyl-[acp] + NAD+ <=> trans-Hex-2-enoyl-[acp] + NADH + H+ (R04955, EC 1.3.1.9). Catalysed by enoyl-[acyl-carrier protein] reductase I: fabI. Alternatively: Hexanoyl-[acp] + NADP+ <=> trans-Hex-2-enoyl-[acp] + NADPH + H+ (R04956, EC 1.3.1.10). Catalysed by enoyl-[acyl-carrier protein] reductase I: fabI.
Step 9: Hexanoyl-[acp] + Malonyl-[acyl-carrier protein] => 3-Oxooctanoyl-[acp]. Hexanoyl-[acp] + Malonyl-[acyl-carrier protein] <=> 3-Oxooctanoyl-[acp] + CO2 + Acyl-carrier protein (R04957, EC 2.3.1.179, 2.3.1.41). Catalysed by 3-oxoacyl-[acyl-carrier-protein] synthase I: fabB; 3-oxoacyl-[acyl-carrier-protein] synthase II: fabF.
Step 10: 3-Oxooctanoyl-[acp] => (3R)-3-Hydroxyoctanoyl-[acyl-carrier protein]. (3R)-3-Hydroxyoctanoyl-[acyl-carrier protein] + NADP+ <=> 3-Oxooctanoyl-[acp] + NADPH + H+ (R04536, EC 1.1.1.100). Catalysed by 3-oxoacyl-[acyl-carrier protein] reductase: fabG, FOZ74_06825.
Step 11: (3R)-3-Hydroxyoctanoyl-[acyl-carrier protein] => trans-Oct-2-enoyl-[acp]. (3R)-3-Hydroxyoctanoyl-[acyl-carrier protein] <=> trans-Oct-2-enoyl-[acp] + H2O (R04537, EC 4.2.1.59). Catalysed by 3-hydroxyacyl-[acyl-carrier protein] dehydratase / trans-2-decenoyl-[acyl-carrier protein] isomerase: fabA; 3-hydroxyacyl-[acyl-carrier-protein] dehydratase: fabZ.
Step 12: trans-Oct-2-enoyl-[acp] => Octanoyl-[acp]. Octanoyl-[acp] + NAD+ <=> trans-Oct-2-enoyl-[acp] + NADH + H+ (R04958, EC 1.3.1.9). Catalysed by enoyl-[acyl-carrier protein] reductase I: fabI. Alternatively: Octanoyl-[acp] + NADP+ <=> trans-Oct-2-enoyl-[acp] + NADPH + H+ (R04959, EC 1.3.1.10). Catalysed by enoyl-[acyl-carrier protein] reductase I: fabI.
Step 13: Octanoyl-[acp] + Malonyl-[acyl-carrier protein] => 3-Oxodecanoyl-[acp]. Octanoyl-[acp] + Malonyl-[acyl-carrier protein] <=> 3-Oxodecanoyl-[acp] + CO2 + Acyl-carrier protein (R04960, EC 2.3.1.179, 2.3.1.41). Catalysed by 3-oxoacyl-[acyl-carrier-protein] synthase I: fabB; 3-oxoacyl-[acyl-carrier-protein] synthase II: fabF.
Step 14: 3-Oxodecanoyl-[acp] => (3R)-3-Hydroxydecanoyl-[acyl-carrier protein]. (3R)-3-Hydroxydecanoyl-[acyl-carrier protein] + NADP+ <=> 3-Oxodecanoyl-[acp] + NADPH (R04534, EC 1.1.1.100). Catalysed by 3-oxoacyl-[acyl-carrier protein] reductase: fabG, FOZ74_06825.
Step 15: (3R)-3-Hydroxydecanoyl-[acyl-carrier protein] => trans-Dec-2-enoyl-[acp]. (3R)-3-Hydroxydecanoyl-[acyl-carrier protein] <=> trans-Dec-2-enoyl-[acp] + H2O (R04535, EC 4.2.1.59). Catalysed by 3-hydroxyacyl-[acyl-carrier protein] dehydratase / trans-2-decenoyl-[acyl-carrier protein] isomerase: fabA; 3-hydroxyacyl-[acyl-carrier-protein] dehydratase: fabZ.
Step 16: trans-Dec-2-enoyl-[acp] => Decanoyl-[acp]. Decanoyl-[acp] + NAD+ <=> trans-Dec-2-enoyl-[acp] + NADH + H+ (R04961, EC 1.3.1.9). Catalysed by enoyl-[acyl-carrier protein] reductase I: fabI. Alternatively: Decanoyl-[acp] + NADP+ <=> trans-Dec-2-enoyl-[acp] + NADPH + H+ (R04962, EC 1.3.1.10). Catalysed by enoyl-[acyl-carrier protein] reductase I: fabI.
Step 17: Decanoyl-[acp] + Malonyl-[acyl-carrier protein] => 3-Oxododecanoyl-[acp]. Decanoyl-[acp] + Malonyl-[acyl-carrier protein] <=> 3-Oxododecanoyl-[acp] + CO2 + Acyl-carrier protein (R04963, EC 2.3.1.179, 2.3.1.41). Catalysed by 3-oxoacyl-[acyl-carrier-protein] synthase I: fabB; 3-oxoacyl-[acyl-carrier-protein] synthase II: fabF.
Step 18: 3-Oxododecanoyl-[acp] => (3R)-3-Hydroxydodecanoyl-[acyl-carrier protein]. (3R)-3-Hydroxydodecanoyl-[acyl-carrier protein] + NADP+ <=> 3-Oxododecanoyl-[acp] + NADPH + H+ (R04964, EC 1.1.1.100). Catalysed by 3-oxoacyl-[acyl-carrier protein] reductase: fabG, FOZ74_06825.
Step 19: (3R)-3-Hydroxydodecanoyl-[acyl-carrier protein] => trans-Dodec-2-enoyl-[acp]. (3R)-3-Hydroxydodecanoyl-[acyl-carrier protein] <=> trans-Dodec-2-enoyl-[acp] + H2O (R04965, EC 4.2.1.59). Catalysed by 3-hydroxyacyl-[acyl-carrier protein] dehydratase / trans-2-decenoyl-[acyl-carrier protein] isomerase: fabA; 3-hydroxyacyl-[acyl-carrier-protein] dehydratase: fabZ.
Step 20: trans-Dodec-2-enoyl-[acp] => Dodecanoyl-[acyl-carrier protein]. Dodecanoyl-[acyl-carrier protein] + NAD+ <=> trans-Dodec-2-enoyl-[acp] + NADH + H+ (R04724, EC 1.3.1.9). Catalysed by enoyl-[acyl-carrier protein] reductase I: fabI. Alternatively: Dodecanoyl-[acyl-carrier protein] + NADP+ <=> trans-Dodec-2-enoyl-[acp] + NADPH + H+ (R04725, EC 1.3.1.10). Catalysed by enoyl-[acyl-carrier protein] reductase I: fabI.
Step 21: Dodecanoyl-[acyl-carrier protein] + Malonyl-[acyl-carrier protein] => 3-Oxotetradecanoyl-[acp]. Dodecanoyl-[acyl-carrier protein] + Malonyl-[acyl-carrier protein] <=> 3-Oxotetradecanoyl-[acp] + CO2 + Acyl-carrier protein (R04726, EC 2.3.1.179, 2.3.1.41). Catalysed by 3-oxoacyl-[acyl-carrier-protein] synthase I: fabB; 3-oxoacyl-[acyl-carrier-protein] synthase II: fabF.
Step 22: 3-Oxotetradecanoyl-[acp] => (3R)-3-Hydroxytetradecanoyl-[acyl-carrier protein]. (3R)-3-Hydroxytetradecanoyl-[acyl-carrier protein] + NADP+ <=> 3-Oxotetradecanoyl-[acp] + NADPH + H+ (R04566, EC 1.1.1.100). Catalysed by 3-oxoacyl-[acyl-carrier protein] reductase: fabG, FOZ74_06825.
Step 23: (3R)-3-Hydroxytetradecanoyl-[acyl-carrier protein] => trans-Tetradec-2-enoyl-[acp]. (3R)-3-Hydroxytetradecanoyl-[acyl-carrier protein] <=> trans-Tetradec-2-enoyl-[acp] + H2O (R04568, EC 4.2.1.59). Catalysed by 3-hydroxyacyl-[acyl-carrier protein] dehydratase / trans-2-decenoyl-[acyl-carrier protein] isomerase: fabA; 3-hydroxyacyl-[acyl-carrier-protein] dehydratase: fabZ.
Step 24: trans-Tetradec-2-enoyl-[acp] => Tetradecanoyl-[acp]. Tetradecanoyl-[acp] + NAD+ <=> trans-Tetradec-2-enoyl-[acp] + NADH + H+ (R04966, EC 1.3.1.9). Catalysed by enoyl-[acyl-carrier protein] reductase I: fabI. Alternatively: Tetradecanoyl-[acp] + NADP+ <=> trans-Tetradec-2-enoyl-[acp] + NADPH + H+ (R04967, EC 1.3.1.10). Catalysed by enoyl-[acyl-carrier protein] reductase I: fabI.
Step 25: Tetradecanoyl-[acp] + Malonyl-[acyl-carrier protein] => 3-Oxohexadecanoyl-[acp]. Tetradecanoyl-[acp] + Malonyl-[acyl-carrier protein] <=> 3-Oxohexadecanoyl-[acp] + CO2 + Acyl-carrier protein (R04968, EC 2.3.1.179, 2.3.1.41). Catalysed by 3-oxoacyl-[acyl-carrier-protein] synthase I: fabB; 3-oxoacyl-[acyl-carrier-protein] synthase II: fabF.
Step 26: 3-Oxohexadecanoyl-[acp] => (3R)-3-Hydroxypalmitoyl-[acyl-carrier protein]. (3R)-3-Hydroxypalmitoyl-[acyl-carrier protein] + NADP+ <=> 3-Oxohexadecanoyl-[acp] + NADPH + H+ (R04543, EC 1.1.1.100). Catalysed by 3-oxoacyl-[acyl-carrier protein] reductase: fabG, FOZ74_06825.
Step 27: (3R)-3-Hydroxypalmitoyl-[acyl-carrier protein] => trans-Hexadec-2-enoyl-[acp]. (3R)-3-Hydroxypalmitoyl-[acyl-carrier protein] <=> trans-Hexadec-2-enoyl-[acp] + H2O (R04544, EC 4.2.1.59). Catalysed by 3-hydroxyacyl-[acyl-carrier protein] dehydratase / trans-2-decenoyl-[acyl-carrier protein] isomerase: fabA; 3-hydroxyacyl-[acyl-carrier-protein] dehydratase: fabZ.
Step 28: trans-Hexadec-2-enoyl-[acp] => Hexadecanoyl-[acp]. Hexadecanoyl-[acp] + NAD+ <=> trans-Hexadec-2-enoyl-[acp] + NADH + H+ (R04969, EC 1.3.1.9). Catalysed by enoyl-[acyl-carrier protein] reductase I: fabI. Alternatively: Hexadecanoyl-[acp] + NADP+ <=> trans-Hexadec-2-enoyl-[acp] + NADPH + H+ (R04970, EC 1.3.1.10). Catalysed by enoyl-[acyl-carrier protein] reductase I: fabI.

[Reaction sequence 2]
Step 1: Palmitoyl-CoA => trans-Hexadec-2-enoyl-CoA. Palmitoyl-CoA + FAD <=> trans-Hexadec-2-enoyl-CoA + FADH2 (R01279, EC 1.3.8.7, 1.3.8.8). Catalysed by acyl-CoA dehydrogenase: FOZ74_00720, FOZ74_09760; long-chain-acyl-CoA dehydrogenase: FOZ74_09850.
Step 2: trans-Hexadec-2-enoyl-CoA <=> (S)-3-Hydroxyhexadecanoyl-CoA. (S)-3-Hydroxyhexadecanoyl-CoA <=> trans-Hexadec-2-enoyl-CoA + H2O (R04738, EC 4.2.1.17). Catalysed by enoyl-CoA hydratase: FOZ74_04650; 3-hydroxyacyl-CoA dehydrogenase / enoyl-CoA hydratase / 3-hydroxybutyryl-CoA epimerase: FOZ74_09840.
Step 3: (S)-3-Hydroxyhexadecanoyl-CoA <=> 3-Oxopalmitoyl-CoA. (S)-3-Hydroxyhexadecanoyl-CoA + NAD+ <=> 3-Oxopalmitoyl-CoA + NADH + H+ (R04737, EC 1.1.1.35). Catalysed by 3-hydroxyacyl-CoA dehydrogenase / enoyl-CoA hydratase / 3-hydroxybutyryl-CoA epimerase: FOZ74_09840; 3-hydroxyacyl-CoA dehydrogenase: FOZ74_09705, FOZ74_14260.
Step 4: 3-Oxopalmitoyl-CoA <=> Tetradecanoyl-CoA + Acetyl-CoA. Tetradecanoyl-CoA + Acetyl-CoA <=> CoA + 3-Oxopalmitoyl-CoA (R03991, EC 2.3.1.16). Catalysed by acetyl-CoA acyltransferase: FOZ74_09715, FOZ74_14265.
Step 5: Tetradecanoyl-CoA => trans-Tetradec-2-enoyl-CoA. Tetradecanoyl-CoA + FAD <=> trans-Tetradec-2-enoyl-CoA + FADH2 (R03990, EC 1.3.8.7, 1.3.8.8). Catalysed by acyl-CoA dehydrogenase: FOZ74_00720, FOZ74_09760; long-chain-acyl-CoA dehydrogenase: FOZ74_09850.
Step 6: trans-Tetradec-2-enoyl-CoA <=> (S)-3-Hydroxytetradecanoyl-CoA. (S)-3-Hydroxytetradecanoyl-CoA <=> trans-Tetradec-2-enoyl-CoA + H2O (R04740, EC 4.2.1.17). Catalysed by enoyl-CoA hydratase: FOZ74_04650; 3-hydroxyacyl-CoA dehydrogenase / enoyl-CoA hydratase / 3-hydroxybutyryl-CoA epimerase: FOZ74_09840.
Step 7: (S)-3-Hydroxytetradecanoyl-CoA <=> 3-Oxotetradecanoyl-CoA. (S)-3-Hydroxytetradecanoyl-CoA + NAD+ <=> 3-Oxotetradecanoyl-CoA + NADH (R04739, EC 1.1.1.35). Catalysed by 3-hydroxyacyl-CoA dehydrogenase / enoyl-CoA hydratase / 3-hydroxybutyryl-CoA epimerase: FOZ74_09840; 3-hydroxyacyl-CoA dehydrogenase: FOZ74_09705, FOZ74_14260.
Step 8: 3-Oxotetradecanoyl-CoA <=> Lauroyl-CoA + Acetyl-CoA. Lauroyl-CoA + Acetyl-CoA <=> CoA + 3-Oxotetradecanoyl-CoA (R03858, EC 2.3.1.16). Catalysed by acetyl-CoA acyltransferase: FOZ74_09715, FOZ74_14265.
Step 9: Lauroyl-CoA => 2-trans-Dodecenoyl-CoA. Lauroyl-CoA + FAD <=> 2-trans-Dodecenoyl-CoA + FADH2 (R03857, EC 1.3.8.7, 1.3.8.8). Catalysed by acyl-CoA dehydrogenase: FOZ74_00720, FOZ74_09760; long-chain-acyl-CoA dehydrogenase: FOZ74_09850.
Step 10: 2-trans-Dodecenoyl-CoA <=> (S)-3-Hydroxydodecanoyl-CoA. (S)-3-Hydroxydodecanoyl-CoA <=> 2-trans-Dodecenoyl-CoA + H2O (R04170, EC 4.2.1.17). Catalysed by enoyl-CoA hydratase: FOZ74_04650; 3-hydroxyacyl-CoA dehydrogenase / enoyl-CoA hydratase / 3-hydroxybutyryl-CoA epimerase: FOZ74_09840.
Step 11: (S)-3-Hydroxydodecanoyl-CoA <=> 3-Oxododecanoyl-CoA. (S)-3-Hydroxydodecanoyl-CoA + NAD+ <=> 3-Oxododecanoyl-CoA + NADH + H+ (R04741, EC 1.1.1.35). Catalysed by 3-hydroxyacyl-CoA dehydrogenase / enoyl-CoA hydratase / 3-hydroxybutyryl-CoA epimerase: FOZ74_09840; 3-hydroxyacyl-CoA dehydrogenase: FOZ74_09705, FOZ74_14260.
Step 12: 3-Oxododecanoyl-CoA <=> Decanoyl-CoA + Acetyl-CoA. Decanoyl-CoA + Acetyl-CoA <=> CoA + 3-Oxododecanoyl-CoA (R04742, EC 2.3.1.16). Catalysed by acetyl-CoA acyltransferase: FOZ74_09715, FOZ74_14265.
Step 13: Decanoyl-CoA => trans-Dec-2-enoyl-CoA. Decanoyl-CoA + FAD <=> trans-Dec-2-enoyl-CoA + FADH2 (R04754, EC 1.3.8.7, 1.3.8.8). Catalysed by acyl-CoA dehydrogenase: FOZ74_00720, FOZ74_09760; long-chain-acyl-CoA dehydrogenase: FOZ74_09850.
Step 14: trans-Dec-2-enoyl-CoA <=> (S)-Hydroxydecanoyl-CoA. (S)-Hydroxydecanoyl-CoA <=> trans-Dec-2-enoyl-CoA + H2O (R04744, EC 4.2.1.17). Catalysed by enoyl-CoA hydratase: FOZ74_04650; 3-hydroxyacyl-CoA dehydrogenase / enoyl-CoA hydratase / 3-hydroxybutyryl-CoA epimerase: FOZ74_09840.
Step 15: (S)-Hydroxydecanoyl-CoA <=> 3-Oxodecanoyl-CoA. (S)-Hydroxydecanoyl-CoA + NAD+ <=> 3-Oxodecanoyl-CoA + NADH + H+ (R04743, EC 1.1.1.35). Catalysed by 3-hydroxyacyl-CoA dehydrogenase: FOZ74_09705, FOZ74_14260.
Step 16: 3-Oxodecanoyl-CoA <=> Octanoyl-CoA + Acetyl-CoA. Octanoyl-CoA + Acetyl-CoA <=> CoA + 3-Oxodecanoyl-CoA (R03778, EC 2.3.1.16). Catalysed by acetyl-CoA acyltransferase: FOZ74_09715, FOZ74_14265.
Step 17: Octanoyl-CoA => trans-Oct-2-enoyl-CoA. Octanoyl-CoA + FAD <=> trans-Oct-2-enoyl-CoA + FADH2 (R03777, EC 1.3.8.7, 1.3.8.8). Catalysed by acyl-CoA dehydrogenase: FOZ74_00720, FOZ74_09760; long-chain-acyl-CoA dehydrogenase: FOZ74_09850.
Step 18: trans-Oct-2-enoyl-CoA <=> (S)-3-Hydroxyoctanoyl-CoA. (S)-3-Hydroxyoctanoyl-CoA <=> trans-Oct-2-enoyl-CoA + H2O (R04746, EC 4.2.1.17). Catalysed by enoyl-CoA hydratase: FOZ74_04650; 3-hydroxyacyl-CoA dehydrogenase / enoyl-CoA hydratase / 3-hydroxybutyryl-CoA epimerase: FOZ74_09840.
Step 19: (S)-3-Hydroxyoctanoyl-CoA <=> 3-Oxooctanoyl-CoA. (S)-3-Hydroxyoctanoyl-CoA + NAD+ <=> 3-Oxooctanoyl-CoA + NADH + H+ (R04745, EC 1.1.1.35). Catalysed by 3-hydroxyacyl-CoA dehydrogenase / enoyl-CoA hydratase / 3-hydroxybutyryl-CoA epimerase: FOZ74_09840; 3-hydroxyacyl-CoA dehydrogenase: FOZ74_09705, FOZ74_14260.
Step 20: 3-Oxooctanoyl-CoA <=> Hexanoyl-CoA + Acetyl-CoA. Hexanoyl-CoA + Acetyl-CoA <=> CoA + 3-Oxooctanoyl-CoA (R04747, EC 2.3.1.16). Catalysed by acetyl-CoA acyltransferase: FOZ74_09715, FOZ74_14265.
Step 21: Hexanoyl-CoA => trans-Hex-2-enoyl-CoA. Hexanoyl-CoA + FAD <=> trans-Hex-2-enoyl-CoA + FADH2 (R04751, EC 1.3.8.1, 1.3.8.7, 1.3.8.8). Catalysed by butyryl-CoA dehydrogenase: FOZ74_04810; acyl-CoA dehydrogenase: FOZ74_00720, FOZ74_09760; long-chain-acyl-CoA dehydrogenase: FOZ74_09850.
Step 22: trans-Hex-2-enoyl-CoA <=> (S)-Hydroxyhexanoyl-CoA. (S)-Hydroxyhexanoyl-CoA <=> trans-Hex-2-enoyl-CoA + H2O (R04749, EC 4.2.1.17). Catalysed by enoyl-CoA hydratase: FOZ74_04650; 3-hydroxyacyl-CoA dehydrogenase / enoyl-CoA hydratase / 3-hydroxybutyryl-CoA epimerase: FOZ74_09840.
Step 23: (S)-Hydroxyhexanoyl-CoA <=> 3-Oxohexanoyl-CoA. (S)-Hydroxyhexanoyl-CoA + NAD+ <=> 3-Oxohexanoyl-CoA + NADH + H+ (R04748, EC 1.1.1.35). Catalysed by 3-hydroxyacyl-CoA dehydrogenase / enoyl-CoA hydratase / 3-hydroxybutyryl-CoA epimerase: FOZ74_09840; 3-hydroxyacyl-CoA dehydrogenase: FOZ74_09705, FOZ74_14260.
Step 24: 3-Oxohexanoyl-CoA <=> Butanoyl-CoA + Acetyl-CoA. Acetyl-CoA + Butanoyl-CoA <=> CoA + 3-Oxohexanoyl-CoA (R01177, EC 2.3.1.16, 2.3.1.9). Catalysed by acetyl-CoA C-acetyltransferase: FOZ74_04830, FOZ74_07490, FOZ74_09845, FOZ74_14675; acetyl-CoA acyltransferase: FOZ74_09715, FOZ74_14265.
Step 25: Butanoyl-CoA <=> Crotonoyl-CoA. Butanoyl-CoA + FAD <=> FADH2 + Crotonoyl-CoA (R01175, EC 1.3.8.1, 1.3.8.7). Catalysed by butyryl-CoA dehydrogenase: FOZ74_04810; acyl-CoA dehydrogenase: FOZ74_00720, FOZ74_09760.
Step 26: Crotonoyl-CoA <=> (S)-3-Hydroxybutanoyl-CoA. (S)-3-Hydroxybutanoyl-CoA <=> Crotonoyl-CoA + H2O (R03026, EC 4.2.1.17). Catalysed by enoyl-CoA hydratase: FOZ74_04650; 3-hydroxyacyl-CoA dehydrogenase / enoyl-CoA hydratase / 3-hydroxybutyryl-CoA epimerase: FOZ74_09840.
Step 27: (S)-3-Hydroxybutanoyl-CoA <=> Acetoacetyl-CoA. (S)-3-Hydroxybutanoyl-CoA + NAD+ <=> Acetoacetyl-CoA + NADH + H+ (R01975, EC 1.1.1.35). Catalysed by 3-hydroxyacyl-CoA dehydrogenase / enoyl-CoA hydratase / 3-hydroxybutyryl-CoA epimerase: FOZ74_09840; 3-hydroxyacyl-CoA dehydrogenase: FOZ74_09705, FOZ74_14260.
Step 28: Acetoacetyl-CoA <=> Acetyl-CoA. 2 Acetyl-CoA <=> CoA + Acetoacetyl-CoA (R00238, EC 2.3.1.16, 2.3.1.9). Catalysed by acetyl-CoA C-acetyltransferase: FOZ74_04830, FOZ74_07490, FOZ74_09845, FOZ74_14675; acetyl-CoA acyltransferase: FOZ74_09715, FOZ74_14265.

[Reaction sequence 3 (genes listed for only part of it)]
Step 1: Acetyl-CoA => Malonyl-CoA. ATP + Acetyl-CoA + HCO3- <=> ADP + Orthophosphate + Malonyl-CoA (R00742, EC 6.4.1.2). Catalysed by acetyl-CoA carboxylase, biotin carboxylase subunit: accC (FOZ74_10540); acetyl-CoA carboxylase carboxyl transferase subunit alpha: FOZ74_11075; acetyl-CoA carboxylase carboxyl transferase subunit beta: FOZ74_03425; acetyl-CoA carboxylase biotin carboxyl carrier protein: FOZ74_10535; acetyl-CoA/propionyl-CoA/long-chain acyl-CoA carboxylase, biotin carboxylase, biotin carboxyl carrier protein: FOZ74_07140.
Step 2: Malonyl-CoA => Malonyl-[acyl-carrier protein]. Malonyl-CoA + Acyl-carrier protein <=> CoA + Malonyl-[acyl-carrier protein] (R01626, EC 2.3.1.39). Catalysed by [acyl-carrier-protein] S-malonyltransferase: fabD (FOZ74_03565).
Step 3: From the substrate of step 1: Acetyl-CoA => Acetyl-[acyl-carrier protein]. Reaction R01624. No gene is listed for this step.
Step 4: Acetyl-[acyl-carrier protein] + Malonyl-[acyl-carrier protein] => Acetoacetyl-[acp]. Reaction R04355 (fabB, fabF), as in step 1 of reaction sequence 1.
- Alternative to steps 3-4: Acetyl-CoA + Malonyl-[acyl-carrier protein] => Acetoacetyl-[acp]. Acetyl-CoA + Malonyl-[acyl-carrier protein] <=> Acetoacetyl-[acp] + CoA + CO2 (R10707, EC 2.3.1.180). Catalysed by 3-oxoacyl-[acyl-carrier-protein] synthase III: FOZ74_03570.

[Further reactions]
- Hexadecanoic acid => Palmitoyl-CoA. ATP + Hexadecanoic acid + CoA <=> AMP + Palmitoyl-CoA + Diphosphate (R01280, EC 6.2.1.3). Catalysed by long-chain-fatty-acid---CoA ligase: FOZ74_06045, FOZ74_07480, FOZ74_07745, FOZ74_09860, FOZ74_10760, FOZ74_11695.
- Hexadecanoyl-[acp] => 3-Oxostearoyl-[acp]. Hexadecanoyl-[acp] + Malonyl-[acyl-carrier protein] <=> 3-Oxostearoyl-[acp] + Acyl-carrier protein + CO2 (R07762, EC 2.3.1.179, 2.3.1.41). Catalysed by 3-oxoacyl-[acyl-carrier-protein] synthase I: fabB; 3-oxoacyl-[acyl-carrier-protein] synthase II: fabF.
- 3-Oxostearoyl-[acp] => (3R)-3-Hydroxyoctadecanoyl-[acyl-carrier protein]. 3-Oxostearoyl-[acp] + NADPH + H+ <=> (3R)-3-Hydroxyoctadecanoyl-[acyl-carrier protein] + NADP+ (R07763, EC 1.1.1.100). Catalysed by 3-oxoacyl-[acyl-carrier protein] reductase: fabG, FOZ74_06825.
- (3R)-3-Hydroxyoctadecanoyl-[acyl-carrier protein] => (2E)-Octadecenoyl-[acp]. (3R)-3-Hydroxyoctadecanoyl-[acyl-carrier protein] <=> (2E)-Octadecenoyl-[acp] + H2O (R07764, EC 2.3.1.-, 4.2.1.-). Catalysed by 3-hydroxyacyl-[acyl-carrier-protein] dehydratase: fabZ.
- (2E)-Octadecenoyl-[acp] => Octadecanoyl-[acyl-carrier protein]. (2E)-Octadecenoyl-[acp] + NADH + H+ <=> Octadecanoyl-[acyl-carrier protein] + NAD+ (R07765, EC 1.3.1.9). Catalysed by enoyl-[acyl-carrier protein] reductase I: fabI.

The pathway described above: Fatty acid metabolism - Comamonas flocculans
KEGG pathway cof01212
Class: Pathway map

[Modules complete in this genome]
- beta-Oxidation, acyl-CoA synthesis (M00086)
- Fatty acid biosynthesis, initiation (M00082)
- Fatty acid biosynthesis, elongation (M00083)
- beta-Oxidation (M00087)
